biotin biosynthesis from 8-amino-7-oxononanoate I in Klebsiella variicola
Subsystem of Klebsiella_variicola_Metacyc (JunGeng/Microbiota-D3), a genome-scale metabolic model of Klebsiella variicola. It holds 3 reactions and 4 genes.

1. 7,8-diaminopelargonic acid synthase;7,8-diaminopelargonic acid aminotransferase, EC 2.6.1.62
   8-amino-7-oxononanoate + S-Adenosyl-L-methionine ⇌ 7,8-diaminopelargonate + S-adenosyl-4-methylsulfanyl-2-oxobutanoate  (system)
   Genes: WP_040976043.1

2. dethiobiotin synthetase, EC 6.3.3.3
   ATP + CO2 + 7,8-diaminopelargonate → ADP + dethiobiotin + 3 H+ + phosphate  (system)
   Genes: WP_012541855.1 or WP_040973971.1

3. biotin synthase, EC 2.8.1.6
   dethiobiotin + 2 Reduced-2Fe-2S-Ferredoxins + 2 S-Adenosyl-L-methionine + S-sulfanyl-[sulfur acceptor] → biotin + 2 5'-deoxyadenosine + 2 L-methionine + 2 Oxidized-2Fe-2S-Ferredoxins + Unsulfurated-Sulfur-Acceptors  (system)
   Genes: WP_016160524.1